Methane metabolism in Acidaminococcus intestini (metagenomic species pangenome msp_0221)
Subsystem of Gut microbiome atlas model msp_0221, a genome-scale metabolic model of Acidaminococcus intestini (metagenomic species pangenome msp_0221). It holds 6 reactions.
The model file names no subsystems; reactions are grouped by the subsystem or pathway that their identifiers have in BiGG, VMH, KEGG or MetaCyc, so a group may be only a fragment of its pathway.

reaction | equation | compartment | EC | gene rule | PMID
rxn03644 | D-arabino-6-Phospho-hex-3-ulose <=> D-fructose-6-phosphate | cytosol | 5.-.-.- | - | -
rxn00545: ATP:D-fructose-6-phosphate 1-phosphotransferase | ATP + D-fructose-6-phosphate => ADP + D-fructose-1,6-bisphosphate | cytosol | 2.7.1.11 | - | -
rxn00549: D-Fructose-1,6-bisphosphate 1-phosphohydrolase | H2O + D-fructose-1,6-bisphosphate => Phosphate + H+ + D-fructose-6-phosphate | cytosol | 3.1.3.11 | - | -
rxn00786: D-Fructose-1,6-bisphosphate D-glyceraldehyde-3-phosphate-lyase | D-fructose-1,6-bisphosphate <=> Glycerone-phosphate + Glyceraldehyde3-phosphate | cytosol | 4.1.2.13 | - | -
rxn06299: Hydrogen:(acceptor) oxidoreductase | Coenzyme F420 + H2 => Reduced coenzyme F420 | cytosol | 1.12.98.1 | - | -
rxn07849 | H2O + Formylmethanofuran <=> Formate + Methanofuran | cytosol | 1.2.99.5 | - | -